AGORA2 Escherichia coli KTE69: Histidine metabolism
Organism: Escherichia coli KTE69
16 reactions and 17 genes.

- ATP + 5-Phospho-alpha-D-ribose 1-diphosphate => Diphosphate + 1-(5-Phosphoribosyl)-ATP in the cytosol. ATP phosphoribosyltransferase (EC 2.4.2.17), encoded by 1182676.3.113_1.peg.
- Water + 1-(5-Phosphoribosyl)-ATP => proton + Diphosphate + 1-(5-Phosphoribosyl)-AMP in the cytosol. phosphoribosyl-ATP pyrophosphatase (EC 3.6.1.31), encoded by 1182676.3.106_5_4.peg.
- Water + 1-(5-Phosphoribosyl)-AMP => 1-(5-Phosphoribosyl)-5-[(5-phosphoribosylamino)methylideneamino]imidazole-4-carboxamide in the cytosol. phosphoribosyl-AMP cyclohydrolase (EC 3.5.4.19), encoded by 1182676.3.106_5_4.peg.
- 1-(5-Phosphoribosyl)-5-[(5-phosphoribosylamino)methylideneamino]imidazole-4-carboxamide <=> 5-[(5-phospho-1-deoxyribulos-1-ylamino)methylideneamino]-1-(5-phosphoribosyl)imidazole-4-carboxamide in the cytosol. 1-(5-phosphoribosyl)-5-[(5-phosphoribosylamino)methylideneamino)imidazole-4-carboxamide isomerase (EC 5.3.1.16), encoded by 1182676.3.108_6.peg.
- L-glutamine + 5-[(5-phospho-1-deoxyribulos-1-ylamino)methylideneamino]-1-(5-phosphoribosyl)imidazole-4-carboxamide => 5-Amino-1-(5-Phospho-D-ribosyl)imidazole-4-carboxamide + D-erythro-1-(Imidazol-4-yl)glycerol 3-phosphate + L-glutamate + proton in the cytosol. Imidazole-glycerol-3-phosphate synthase (EC 2.4.2.-), encoded by 1182676.3.109_7.peg.
- D-erythro-1-(Imidazol-4-yl)glycerol 3-phosphate => Water + 3-(Imidazol-4-yl)-2-oxopropyl phosphate in the cytosol. imidazoleglycerol-phosphate dehydratase (EC 4.2.1.19), encoded by 1182676.3.110_11_8.peg.
- 2-Oxoglutarate + L-Histidinol phosphate <=> L-glutamate + 3-(Imidazol-4-yl)-2-oxopropyl phosphate in the cytosol. Histidinol-phosphate aminotransferase (EC 2.6.1.9), encoded by 1182676.3.111_9.peg.
- N-Formimidoyl-L-glutamate + Water + proton => Formamide + L-glutamate in the cytosol. formimidoylglutamase (EC 3.5.3.8), encoded by A1UA_RS02025.
- Water + L-Histidinol phosphate => L-Histidinol + hydrogenphosphate in the cytosol. histidinol-phosphatase (EC 3.1.3.15), encoded by 1182676.3.110_11_8.peg.
- Water + L-Histidinol + 2 Nicotinamide adenine dinucleotide => 3 proton + L-histidine + 2 Nicotinamide adenine dinucleotide - reduced in the cytosol. histidinol dehydrogenase (EC 1.1.1.23), encoded by 1182676.3.112_15.peg.
- proton + L-histidine => Carbon dioxide + Histamine in the cytosol. Histidine Decarboxylase (EC 4.1.1.22, 4.1.1.28), encoded by A1UA_RS02280 or WP_001005579.1.
- L-Histidinol + Nicotinamide adenine dinucleotide <=> proton + L-Histidinal + Nicotinamide adenine dinucleotide - reduced in the cytosol. L-histidinol:NAD+ oxidoreductase, encoded by (WP_001350335.1 or A1UA_RS24670) or (WP_001350335.1 or A1UA_RS24670).
- Water + L-Histidinal + Nicotinamide adenine dinucleotide => 2 proton + L-histidine + Nicotinamide adenine dinucleotide - reduced in the cytosol. L-histidinal:NAD+ oxidoreductase, encoded by (WP_001350335.1 or A1UA_RS24670) or (WP_001350335.1 or A1UA_RS24670).
- Water + imidazole-4-acetaldehyde + Nicotinamide adenine dinucleotide => 2 proton + imidazol-4-ylacetate + Nicotinamide adenine dinucleotide - reduced in the cytosol. Imidazole Acetaldeyde Dehydrogenase (EC 1.2.1.3), encoded by WP_000115972.1 or WP_000183976.1 or WP_000153502.1.
- Water + Indole-3-acetamide => indole-3-acetate + Ammonium in the cytosol. iad[c] amidohydrolase (EC 3.5.1.4), encoded by A1UA_RS22295.
- Water + N-Formyl-L-aspartate <=> L-aspartate + Formate in the cytosol. N-Formyl-L-aspartate amidohydrolase, encoded by A1UA_RS16320.